Nicotinate and nicotinamide metabolism in Chlamydia trachomatis
Subsystem of 813.94 (emmamglass/PATHGENN), a genome-scale metabolic model of Chlamydia trachomatis. It holds 8 reactions and 4 genes.
The model file names no subsystems; reactions are grouped by the subsystem or pathway that their identifiers have in BiGG, VMH, KEGG or MetaCyc, so a group may be only a fragment of its pathway.
Gene identifiers with a prefix, such as pca:Pcar_1432, appear to be sequence matches in KEGG and can belong to other species.

- NAD + H2O → Nicotinamide ribonucleotide + AMP + 2 H+ in the cytosol. NAD diphosphatase (EC 3.6.1.22, 3.6.1.9), encoded by pca:Pcar_1432.
- ATP + Nicotinamide ribonucleotide ⇌ NAD + PPi in the cytosol. Atp:Nicotinamide-Nucleotide Adenylyltransferase, Nucleus (EC 2.7.7.1, 2.7.7.18), encoded by bex:A11Q_2530.
- H2O + Nicotinamide ribonucleotide ⇌ N-Ribosylnicotinamide + Phosphate in the cytosol. Nicotinamide ribonucleotide phosphohydrolase (EC 3.1.3.5), encoded by ctrd:SOTOND1_00226.
- H2O + Nicotinamide ribonucleotide ⇌ H+ + ribose-5-phosphate + Nicotinamide in the cytosol. Nicotinamide D-ribonucleotide phosphoribohydrolase (EC 3.2.2.14, 3.2.2.6), no gene assigned.
- Deamido-NAD + H2O ⇌ Nicotinate ribonucleotide + AMP + 2 H+ in the cytosol. Deamino-NAD+ nucleotidohydrolase (EC 3.6.1.22, 3.6.1.9), encoded by pca:Pcar_1432.
- PPi + Nicotinate ribonucleotide ⇌ PRPP + Niacin in the cytosol. Nicotinate Phosphoribosyltransferase (EC 2.4.2.11), encoded by aaxa:NCTC10138_01451.
- ATP + Nicotinate ribonucleotide → PPi + Deamido-NAD in the cytosol. Atp:Nicotinamide-Nucleotide Adenylyltransferase, Nucleus (EC 2.7.7.1, 2.7.7.18), encoded by bex:A11Q_2530.
- H2O + Nicotinate ribonucleotide → Nicotinate D-ribonucleoside + Phosphate in the cytosol. Nicotinate D-ribonucleotide phosphohydrolase (EC 3.1.3.5), encoded by ctrd:SOTOND1_00226.

Genes: pca:Pcar_1432, aaxa:NCTC10138_01451, bex:A11Q_2530, ctrd:SOTOND1_00226